Tryptophan metabolism in Vibrio harveyi (strain ATCC BAA-1116 / BB120)
Subsystem of Path2Models BMID000000141415, a genome-scale metabolic model of Vibrio harveyi (strain ATCC BAA-1116 / BB120). It holds 15 reactions and 22 genes.
The model assigns no subsystems; reactions are grouped by the KEGG pathway of their KEGG reaction, so a group may be only a fragment of its pathway. Arrows are two-way because the pipeline did not curate directions.

reaction | equation | compartment | EC | gene rule | PMID
(S)-3-Hydroxybutanoyl-CoA hydro-lyase | H2O + crotonoyl-CoA(4-) <=> (S)-3-hydroxybutanoyl-CoA(4-) | intracellular | 4.2.1.-, 4.2.1.116, 4.2.1.17, 4.2.1.55 | VIBHAR_00460 or VIBHAR_03120 or MetaCyc_GJCH_4464_MONOMER or MetaCyc_GJCH_4471_MONOMER or MetaCyc_GJCH_4472_MONOMER or MetaCyc_GJCH_5592_MONOMER | -
(S)-3-Hydroxybutanoyl-CoA:NAD+ oxidoreductase | H(+) + NADH(2-) + acetoacetyl-CoA(4-) <=> (S)-3-hydroxybutanoyl-CoA(4-) + NAD(+) | intracellular | 1.1.1.157, 1.1.1.211, 1.1.1.35 | VIBHAR_00460 or VIBHAR_03120 | -
2-oxoadipate dehydrogenase complex | CoA + 2-oxoadipate(2-) + NAD(+) <=> NADH(2-) + CO(2) + glutaryl-CoA(5-) | intracellular | 1.2.1.52, 1.2.4.2, 1.8.1.4, 2.3.1.61 | VIBHAR_01355 | -
Indole-3-acetaldehyde:NAD+ oxidoreductase | H2O + indole-3-acetaldehyde + NAD(+) <=> 2 H(+) + NADH(2-) + indole-3-acetate | intracellular | 1.2.1.3 | VIBHAR_02420 or VIBHAR_05501 or MetaCyc_GJCH_2410_MONOMER | -
3-Indoleacetonitrile aminohydrolase | H(+) + indole-3-acetonitrile + 2 H2O <=> H(+) + NH4(+) + indole-3-acetate | intracellular | 3.5.5.1 | VIBHAR_03679 | -
L-tryptophan indole-lyase (deaminating; pyruvate-forming) | H2O + L-tryptophan zwitterion <=> NH4(+) + pyruvate + indole | intracellular | 4.1.99.1 | VIBHAR_06709 or MetaCyc_GJCH_5694_MONOMER | -
5-Hydroxyindoleacetaldehyde:NAD+ oxidoreductase | 2 H(+) + NADH(2-) + (5-hydroxyindol-3-yl)acetate <=> (5-hydroxyindol-3-yl)acetaldehyde + H2O + NAD(+) | intracellular | 1.2.1.3 | VIBHAR_02420 or VIBHAR_05501 or MetaCyc_GJCH_2410_MONOMER | -
5-hydroxyindoleacetaldehyde:oxygen oxidoreductase | H(+) + (5-hydroxyindol-3-yl)acetate + hydrogen peroxide <=> (5-hydroxyindol-3-yl)acetaldehyde + H2O + dioxygen | intracellular | 1.2.3.1 | VIBHAR_02420 or VIBHAR_05501 | -
R02670 | 2 H(+) + 2 hydrogen peroxide + 2 superoxide + Cinnavalininate <=> 2 3-hydroxyanthranilate + 4 dioxygen | intracellular | 1.11.1.21, 1.11.1.6 | VIBHAR_05192 or VIBHAR_06580 or VIBHAR_01773 | -
Acetyl-CoA:acetyl-CoA C-acetyltransferase | CoA + acetoacetyl-CoA(4-) <=> 2 acetyl-CoA(4-) | intracellular | 2.3.1.16, 2.3.1.9 | VIBHAR_01631 or VIBHAR_05366 or VIBHAR_05482 | -
N-Formylanthranilate amidohydrolase | H2O + N-formylanthranilate <=> H(+) + anthranilate + formate | intracellular | 3.5.1.9 | VIBHAR_01721 | -
N-Formyl-L-kynurenine amidohydrolase | H(+) + L-kynurenine zwitterion + formate <=> N-formyl-L-kynurenine zwitterion + H2O | intracellular | 3.5.1.9 | VIBHAR_01721 | -
Aryl-formylamine amidohydrolase | H2O + 5-hydroxy-N-formylkynurenine <=> H(+) + 5-hydroxy-L-kynurenine + formate | intracellular | 3.5.1.9 | VIBHAR_01721 | -
L-Tryptophan:2-oxoglutarate aminotransferase | 2-oxoglutarate + L-tryptophan zwitterion <=> 3-(indol-3-yl)pyruvate + L-glutamate | intracellular | 2.6.1.27 | MetaCyc_GJCH_4705_MONOMER or MetaCyc_GJCH_1880_MONOMER | -
R04293 | H2O + quinolinate(2-) <=> cis,cis-2-amino-3-(3-oxoprop-1-enyl)but-2-enedioate | intracellular | - | - | -